beta-Alanine metabolism in Lactiplantibacillus plantarum
Subsystem of Lactobacillus plantarum strain RI-514 (Tjmoutinho/Lactobacillus), a genome-scale metabolic model of Lactiplantibacillus plantarum. It holds 4 reactions and 4 genes.
The model file names no subsystems; reactions are grouped by the subsystem or pathway that their identifiers have in BiGG, VMH, KEGG or MetaCyc, so a group may be only a fragment of its pathway.

1. N-Acetyl-beta-alanine amidohydrolase, EC 3.5.1.21
   H2O + N-Acetyl-beta-alanine ⇌ Acetate + beta-Alanine  (cytosol)
   Genes: 1590_._383_._peg_._85

2. 3-aminopropanal:NAD+ oxidoreductase, EC 1.2.1.-, 1.2.1.19, 1.2.1.3
   NADH + 2 H+ + beta-Alanine ⇌ H2O + NAD + 3-Aminopropanal  (cytosol)
   Genes: 1590_._383_._peg_._2509

3. beta-alanyl-CoA ammonia-lyase (acryloyl-CoA-forming), EC 4.3.1.6
   beta-Alanyl-CoA ⇌ NH3 + Acrylyl-CoA  (cytosol)
   Genes: 1590_._383_._peg_._2189

4. L-aspartate 1-carboxy-lyase (beta-alanine-forming), EC 4.1.1.11, 4.1.1.15
   L-Aspartate + H+ → CO2 + beta-Alanine  (cytosol)
   Genes: 1590_._383_._peg_._2332